Sulfur cycle - Acinetobacter oleivorans
KEGG pathway acd01320
Organism: Acinetobacter oleivorans (Prokaryotes > Bacteria > other Gammaproteobacteria > Acinetobacter)
Genes are placed on KEGG's reference pathway by orthology. The organism may not use every step.
Class: Pathway map

[Assimilatory sulfate reduction, sulfate => H2S (module M00176, partly present)]
(1) Sulfate => Adenylyl sulfate. ATP + Sulfate <=> Diphosphate + Adenylyl sulfate (R00529, EC 2.7.7.4). Catalysed by sulfate adenylyltransferase subunit 1: AOLE_14330; sulfate adenylyltransferase subunit 2: AOLE_14335.
(2) Adenylyl sulfate => 3'-Phosphoadenylyl sulfate. Reaction R00509. No gene is listed for this step.
(3) 3'-Phosphoadenylyl sulfate => Sulfite. Thioredoxin + 3'-Phosphoadenylyl sulfate <=> Thioredoxin disulfide + Sulfite + Adenosine 3',5'-bisphosphate (R02021, EC 1.8.4.8). Catalysed by phosphoadenosine phosphosulfate reductase: AOLE_03330.
(4) Sulfite => Hydrogen sulfide. Hydrogen sulfide + 3 NADP+ + 3 H2O <=> Sulfite + 3 NADPH + 3 H+ (R00858, EC 1.8.1.2). Catalysed by sulfite reductase (NADPH) flavoprotein alpha-component: AOLE_03205; sulfite reductase (NADPH) hemoprotein beta-component: AOLE_02990.

[Further reactions]
- Hydrogen sulfide => L-Cysteine. O-Acetyl-L-serine + Hydrogen sulfide <=> L-Cysteine + Acetate (R00897, EC 2.5.1.47). Catalysed by cysteine synthase: AOLE_18470.

[Modules complete in this genome]
- Cysteine biosynthesis, serine => cysteine (M00021)
